One subsystem of EMBL GEMs Flaviflexus massiliensis SIT4, a genome-scale metabolic model of Flaviflexus massiliensis SIT4: 19 reactions and 18 genes.
The model file names no subsystems; reactions are grouped by the subsystem or pathway that their identifiers have in BiGG, VMH, KEGG or MetaCyc, so a group may be only a fragment of its pathway.

reaction | equation | compartment | EC | gene rule | PMID
3-deoxy-D-arabino-heptulosonate 7-phosphate synthetase | D-Erythrose 4-phosphate + H2O + Phosphoenolpyruvate => 2-Dehydro-3-deoxy-D-arabino-heptonate 7-phosphate + Phosphate | cytosol | 2.5.1.54 | WP_077138363.1 | -
3-dehydroquinate synthase | 2-Dehydro-3-deoxy-D-arabino-heptonate 7-phosphate => 3-Dehydroquinate + Phosphate | cytosol | 4.2.3.4 | WP_054953656.1 | -
3-dehydroquinate dehydratase, irreversible | 3-Dehydroquinate => 3-Dehydroshikimate + H2O | cytosol | 4.2.1.10 | WP_054953029.1 | -
Shikimate dehydrogenase | 3-Dehydroshikimate + H+ + NADPH <=> NADP+ + Shikimate | cytosol | 1.1.1.282 | WP_054953653.1 | -
Shikimate kinase | ATP + Shikimate => ADP + H+ + Shikimate 5-phosphate | cytosol | 2.7.1.71 | - | -
3-phosphoshikimate 1-carboxyvinyltransferase | Phosphoenolpyruvate + Shikimate 5-phosphate <=> 5-O-(1-Carboxyvinyl)-3-phosphoshikimate + Phosphate | cytosol | 2.5.1.19 | WP_054952508.1 | -
Chorismate synthase | 5-O-(1-Carboxyvinyl)-3-phosphoshikimate => Chorismate + Phosphate | cytosol | 4.2.3.5 | WP_054953655.1 | -
Anthranilate synthase | Chorismate + L-Glutamine => Anthranilate + L-Glutamate + H+ + Pyruvate | cytosol | 4.1.3.27 | WP_054953772.1 | -
Anthranilate phosphoribosyltransferase | Anthranilate + 5-Phospho-alpha-D-ribose 1-diphosphate => Diphosphate + N-(5-Phospho-D-ribosyl)anthranilate | cytosol | 2.4.2.18 | WP_054953519.1 | -
Phosphoribosylanthranilate isomerase (irreversible) | N-(5-Phospho-D-ribosyl)anthranilate => 1-(2-Carboxyphenylamino)-1-deoxy-D-ribulose 5-phosphate | cytosol | 5.3.1.24 | WP_054952325.1 | -
Indole-3-glycerol-phosphate synthase | 1-(2-Carboxyphenylamino)-1-deoxy-D-ribulose 5-phosphate + H+ => C'-(3-Indolyl)-glycerol 3-phosphate + CO2 + H2O | cytosol | 4.1.1.48 | WP_054953770.1 | -
Tryptophan synthase (indoleglycerol phosphate) | C'-(3-Indolyl)-glycerol 3-phosphate + L-Serine => Glyceraldehyde 3-phosphate + H2O + L-Tryptophan | cytosol | 4.2.1.20 | WP_054953768.1 and WP_054953769.1 | -
Tryptophan synthase (indoleglycerol phosphate) | C'-(3-Indolyl)-glycerol 3-phosphate => Glyceraldehyde 3-phosphate + Indole | cytosol | 4.2.1.20 | WP_054953768.1 and WP_054953769.1 | -
Tryptophan synthase (indole) | Indole + L-Serine => H2O + L-Tryptophan | cytosol | 4.2.1.20 | WP_054953768.1 and WP_054953769.1 | -
Phenylalanine transaminase | 2-Oxoglutarate + L-Phenylalanine <=> L-Glutamate + Phenylpyruvate | cytosol | 2.6.1.9 | WP_054952894.1 or WP_054953251.1 or WP_077138206.1 | -
Tyrosine transaminase | 2-Oxoglutarate + L-Tyrosine <=> 3-(4-Hydroxyphenyl)pyruvate + L-Glutamate | cytosol | 2.6.1.1, 2.6.1.5, 2.6.1.57 | WP_054953251.1 or WP_077138206.1 | -
Chorismate mutase | Chorismate => Prephenate | cytosol | 5.4.99.5 | WP_054952053.1 | -
Prephenate dehydrogenase | NAD+ + Prephenate => 3-(4-Hydroxyphenyl)pyruvate + CO2 + NADH | cytosol | 1.3.1.12 | WP_054952053.1 or WP_054953736.1 | -
Prephenate dehydratase | H+ + Prephenate => CO2 + H2O + Phenylpyruvate | cytosol | 4.2.1.91 | WP_054952984.1 | -

Subsystem: Tyrosine, Tryptophan, and Phenylalanine Metabolism